De Novo Triacylglycerol Biosynthesis TG(a-21:0/i-14:0/i-24:0) (SMP0110620, PW111663)

Organism: Bos taurus
Category: Metabolite Pathway / Metabolic
Propagated by homology from SMP0038473

Reactions:
1. NADH + Dihydroxyacetone phosphate + Hydrogen Ion => NAD + Glycerol 3-phosphate; catalysed by Glycerol-3-phosphate dehydrogenase [NAD(+)], cytoplasmic (GPD1)
2. Anteisoheneicosanoyl-CoA + Glycerol 3-phosphate => Coenzyme A + LPA(a-21:0/0:0); catalysed by Dihydroxyacetone phosphate acyltransferase (GNPAT)
3. Transport: LPA(a-21:0/0:0) [Mitochondrial Outer Membrane] => LPA(a-21:0/0:0) [Endoplasmic Reticulum Membrane]
4. Isotetradecanoyl-CoA + LPA(a-21:0/0:0) => Coenzyme A + PA(a-21:0/i-14:0); catalysed by 1-acyl-sn-glycerol-3-phosphate acyltransferase alpha (AGPAT1)
5. Water + PA(a-21:0/i-14:0) => DG(a-21:0/i-14:0/0:0) + Phosphate; catalysed by Lipin 1 (LPIN1)
6. Isotetracosanoyl-CoA + DG(a-21:0/i-14:0/0:0) => Coenzyme A + TG(a-21:0/i-14:0/i-24:0); catalysed by Diacylglycerol O-acyltransferase 1 (DGAT1)

Linked pathways:
Glycolysis via Dihydroxyacetone phosphate

Proteins:
Glycerol-3-phosphate dehydrogenase [NAD(+)], cytoplasmic (GPD1, Q5EA88); Dihydroxyacetone phosphate acyltransferase (GNPAT, A4IF87); Lipin 1 (LPIN1, E1BPE8); Diacylglycerol O-acyltransferase 1 (DGAT1, Q8MK44); 1-acyl-sn-glycerol-3-phosphate acyltransferase alpha (AGPAT1, Q95JH2)

Metabolites:
Anteisoheneicosanoyl-CoA; Coenzyme A; DG(a-21:0/i-14:0/0:0); Dihydroxyacetone phosphate; Glycerol 3-phosphate; Hydrogen Ion; Isotetracosanoyl-CoA; Isotetradecanoyl-CoA; LPA(a-21:0/0:0); NAD; NADH; PA(a-21:0/i-14:0); Phosphate; TG(a-21:0/i-14:0/i-24:0); Water

Description:
A triglyceride (TG, triacylglycerol, TAG, or triacylglyceride) is an ester derived from glycerol and three fatty acids. Triglycerides are the main constituents of body fat in humans and other animals, as well as vegetable fat. They are also present in the blood to enable the bidirectional transference of adipose fat and blood glucose from the liver, and are a major component of human skin oils (Wikipedia). De novo biosynthesis of triglycerides is also known as the phosphatidic acid pathway, and it is mainly associated with the liver and adipose tissue. All membrane-localized enzymes are coloured dark green in the image. First, dihydroxyacetone phosphate (or glycerone phosphate) from glycolysis is used by the cytosolic enzyme glycerol-3-phosphate dehydrogenase [NAD(+)] to synthesize sn-glycerol 3-phosphate. Second, the mitochondrial outer membrane enzyme glycerol-3-phosphate acyltransferase esterifies an acyl-group to the sn-1 position of sn-glycerol 3-phosphate to form 1-acyl-sn-glycerol 3-phosphate (lysophosphatidic acid or LPA). The next three steps are localized to the endoplasmic reticulum membrane. The enzyme 1-acyl-sn-glycerol-3-phosphate acyltransferase converts LPA into phosphatidic acid (1,2-diacyl-sn-glycerol 3-phosphate) by esterifying an acyl-group to the sn-2 position of the glycerol backbone. Next, magnesium-dependent phosphatidate phosphatase catalyzes the conversion of phosphatidic acid into diacylglycerol. Last, the enzyme diacylglycerol O-acyltransferase synthesizes triacylglycerol from diacylglycerol and a fatty acyl-CoA.

References:
PMID 8944226, PMID 16305752, PMID 11860120, PMID 19393038, PMID 11827942, PMID 12077321